A KEGG organism pathway
Organism: Acetohalobium arabaticum (Prokaryotes > Bacteria > Clostridia > Acetohalobium) (part 4 of 5)
Genes are placed on KEGG's reference pathway by orthology. The organism may not use every step.

## Further reactions
  Demethylmenaquinol <=> Menaquinol. Demethylmenaquinol + S-Adenosyl-L-methionine <=> Menaquinol + S-Adenosyl-L-homocysteine (R09736, EC 2.1.1.163). Catalysed by demethylmenaquinone methyltransferase / 2-methoxy-6-polyprenyl-1,4-benzoquinol methylase: Acear_0539.
  4-Hydroxybenzoate + all-trans-Polyprenyl diphosphate <=> 4-Hydroxy-3-polyprenylbenzoate. all-trans-Polyprenyl diphosphate + 4-Hydroxybenzoate <=> 4-Hydroxy-3-polyprenylbenzoate + Diphosphate (R05000, EC 2.5.1.39). Catalysed by 4-hydroxybenzoate polyprenyltransferase: Acear_0506.
  4-Hydroxy-3-polyprenylbenzoate <=> 2-Polyprenylphenol. 2-Polyprenylphenol + CO2 <=> 4-Hydroxy-3-polyprenylbenzoate (R04985, EC 4.1.1.98). Catalysed by 4-hydroxy-3-polyprenylbenzoate decarboxylase: Acear_0505; flavin prenyltransferase: Acear_0511.
  2-Methoxy-6-all-trans-polyprenyl-1,4-benzoquinol <=> 5-Methoxy-2-methyl-3-(all-trans-polyprenyl)benzene-1,4-diol. S-Adenosyl-L-methionine + 2-Methoxy-6-all-trans-polyprenyl-1,4-benzoquinol <=> S-Adenosyl-L-homocysteine + 5-Methoxy-2-methyl-3-(all-trans-polyprenyl)benzene-1,4-diol (R09737, EC 2.1.1.201). Catalysed by demethylmenaquinone methyltransferase / 2-methoxy-6-polyprenyl-1,4-benzoquinol methylase: Acear_0539.
  UDP-glucose <=> UDP-glucuronate. UDP-glucose + H2O + 2 NAD+ <=> UDP-glucuronate + 2 NADH + 2 H+ (R00286, EC 1.1.1.22). Catalysed by UDPglucose 6-dehydrogenase: Acear_2158.
  Xylitol <=> D-Xylulose. Xylitol + NAD+ <=> D-Xylulose + NADH + H+ (R01896, EC 1.1.1.14). Catalysed by L-iditol 2-dehydrogenase: Acear_0952, Acear_2009.
  N-Succinyl-2-L-amino-6-oxoheptanedioate <=> N-Succinyl-LL-2,6-diaminoheptanedioate. N-Succinyl-LL-2,6-diaminoheptanedioate + 2-Oxoglutarate <=> N-Succinyl-2-L-amino-6-oxoheptanedioate + L-Glutamate (R04475, EC 2.6.1.17). Catalysed by acetylornithine/N-succinyldiaminopimelate aminotransferase: Acear_1549.
  Phenylacetic acid <=> Phenylacetyl-CoA. ATP + Phenylacetic acid + CoA <=> AMP + Diphosphate + Phenylacetyl-CoA (R02539, EC 6.2.1.30). Catalysed by phenylacetate-CoA ligase: Acear_1788.
  Oxaloacetate + Propanoyl-CoA <=> 2-Methylcitrate. 2-Methylcitrate + CoA <=> Propanoyl-CoA + Oxaloacetate + H2O (R00931, EC 2.3.3.5). Catalysed by 2-methylcitrate synthase: Acear_0522.
  (Z)-But-2-ene-1,2,3-tricarboxylate <=> (2S,3R)-3-Hydroxybutane-1,2,3-tricarboxylate. (2S,3R)-3-Hydroxybutane-1,2,3-tricarboxylate <=> (Z)-But-2-ene-1,2,3-tricarboxylate + H2O (R04425, EC 4.2.1.99). Catalysed by aconitate hydratase 2 / 2-methylisocitrate dehydratase: Acear_2049.
  L-Leucine <=> 4-Methyl-2-oxopentanoate. L-Leucine + 2-Oxoglutarate <=> 4-Methyl-2-oxopentanoate + L-Glutamate (R01090, EC 2.6.1.42). Catalysed by branched-chain amino acid aminotransferase: Acear_1067, Acear_2307.
  Oxaloacetate <=> L-Aspartate. L-Aspartate + 2-Oxoglutarate <=> Oxaloacetate + L-Glutamate (R00355, EC 2.6.1.1). Catalysed by aspartate aminotransferase: Acear_1878.
  Anthraniloyl-CoA <=> 2-Methylquinolin-4-ol. Anthraniloyl-CoA + 2 Malonyl-CoA <=> 2-Methylquinolin-4-ol + 3 CO2 + 3 CoA (R12049, EC 2.3.1.-). Catalysed by acyl carrier protein: Acear_1017.
  Indoleglycerol phosphate <=> Indole. Indoleglycerol phosphate <=> Indole + D-Glyceraldehyde 3-phosphate (R02340, EC 4.2.1.20). Catalysed by tryptophan synthase alpha chain: Acear_1865; tryptophan synthase beta chain: Acear_1866.
  Acetyl-CoA <=> 5-Methyl-5,6,7,8-tetrahydromethanopterin. Acetyl-CoA + 5,6,7,8-Tetrahydromethanopterin <=> CoA + 5-Methyl-5,6,7,8-tetrahydromethanopterin + CO (R09096). Catalysed by acetyl-CoA decarbonylase/synthase, CODH/ACS complex subunit delta: Acear_1300; acetyl-CoA decarbonylase/synthase, CODH/ACS complex subunit gamma: Acear_1303.
  Cadaverine <=> 5-Aminopentanal. Cadaverine + 2-Oxoglutarate <=> 5-Aminopentanal + L-Glutamate (R12214, EC 2.6.1.82). Catalysed by putrescine aminotransferase: Acear_1360.
  Thiamin monophosphate <=> Thiamine. Thiamin monophosphate + H2O <=> Thiamine + Orthophosphate (R02135, EC 3.1.3.100). Catalysed by ribosome biogenesis GTPase / thiamine phosphate phosphatase: Acear_1433.
  Thiamine <=> Thiamin diphosphate. ATP + Thiamine <=> AMP + Thiamin diphosphate (R00619, EC 2.7.6.2). Catalysed by thiamine pyrophosphokinase: Acear_1183.
  Uracil <=> 5,6-Dihydrouracil. 5,6-Dihydrouracil + NAD+ <=> Uracil + NADH + H+ (R00977, EC 1.3.1.1). Catalysed by dihydropyrimidine dehydrogenase (NAD+) subunit PreA: Acear_0460.
  Thymine <=> (R)-5,6-Dihydrothymine. (R)-5,6-Dihydrothymine + NAD+ <=> Thymine + NADH + H+ (R11026, EC 1.3.1.1). Catalysed by dihydropyrimidine dehydrogenase (NAD+) subunit PreA: Acear_0460.
  7,8-Dihydroneopterin 3'-triphosphate <=> 6-Pyruvoyltetrahydropterin. 7,8-Dihydroneopterin 3'-triphosphate <=> 6-Pyruvoyltetrahydropterin + Triphosphate (R04286, EC 4.2.3.12). Catalysed by 6-pyruvoyltetrahydropterin/6-carboxytetrahydropterin synthase: Acear_1410.
  Ammonia <=> L-Glutamine. ATP + L-Glutamate + Ammonia <=> ADP + Orthophosphate + L-Glutamine (R00253, EC 6.3.1.2). Catalysed by glutamine synthetase: Acear_1831, Acear_2250.
  Phosphoenolpyruvate <=> (2R)-O-Phospho-3-sulfolactate. (2R)-O-Phospho-3-sulfolactate <=> Sulfite + Phosphoenolpyruvate (R07476, EC 4.4.1.19). Catalysed by phosphosulfolactate synthase: Acear_1343.
  (2R)-O-Phospho-3-sulfolactate <=> (2R)-3-Sulfolactate. (2R)-O-Phospho-3-sulfolactate + H2O <=> (2R)-3-Sulfolactate + Orthophosphate (R05789, EC 3.1.3.71). Catalysed by 2-phosphosulfolactate phosphatase: Acear_1342.
  L-Arginine <=> L-Ornithine + Urea. L-Arginine + H2O <=> L-Ornithine + Urea (R00551, EC 3.5.3.1). Catalysed by arginase: Acear_0197.
  D-Glyceraldehyde <=> D-Glycerate. D-Glyceraldehyde + H2O + Oxidized ferredoxin <=> D-Glycerate + H+ + Reduced ferredoxin (R08571, EC 1.2.7.5). Catalysed by aldehyde:ferredoxin oxidoreductase: Acear_0949, Acear_0977, Acear_1487, Acear_1517.
  Methylamine <=> 2-(Methylthio)ethanesulfonate. Methylamine + Coenzyme M <=> Ammonia + 2-(Methylthio)ethanesulfonate (R09998, EC 2.1.1.248). Catalysed by methylamine---corrinoid protein Co-methyltransferase: Acear_1719.
  Dimethylamine <=> 2-(Methylthio)ethanesulfonate. Dimethylamine + Coenzyme M <=> 2-(Methylthio)ethanesulfonate + Methylamine (R09999, EC 2.1.1.249). Catalysed by dimethylamine---corrinoid protein Co-methyltransferase: Acear_1273.
  Trimethylamine <=> 2-(Methylthio)ethanesulfonate. Trimethylamine + Coenzyme M <=> 2-(Methylthio)ethanesulfonate + Dimethylamine (R09124, EC 2.1.1.250). Catalysed by trimethylamine---corrinoid protein Co-methyltransferase: Acear_0352, Acear_0442, Acear_0925, Acear_0928, Acear_1052, Acear_1054, Acear_1855; trimethylamine corrinoid protein: Acear_1272, Acear_1718.
  L-Serine <=> Pyruvate. L-Serine <=> Pyruvate + Ammonia (R00220, EC 4.3.1.17). Catalysed by L-serine dehydratase: Acear_1196, Acear_1197.
  8-Amino-7-(carboxyamino)nonanoate <=> Dethiobiotin. 8-Amino-7-(carboxyamino)nonanoate + ATP <=> Dethiobiotin + ADP + Orthophosphate (R12934, EC 6.3.3.3). Catalysed by dethiobiotin synthetase: Acear_1902.
  L-Glutamate + L-Cysteine <=> gamma-L-Glutamyl-L-cysteine. ATP + L-Glutamate + L-Cysteine <=> ADP + Orthophosphate + gamma-L-Glutamyl-L-cysteine (R00894, EC 6.3.2.2). Catalysed by glutamate---cysteine ligase: Acear_1313.
  UDP-N-acetyl-alpha-D-glucosamine <=> UDP-N-acetyl-2-amino-2-deoxy-D-glucuronate. UDP-N-acetyl-alpha-D-glucosamine + 2 NAD+ + H2O <=> UDP-N-acetyl-2-amino-2-deoxy-D-glucuronate + 2 NADH + 2 H+ (R00421, EC 1.1.1.136). Catalysed by UDP-N-acetyl-D-glucosamine dehydrogenase: Acear_2130.
  UDP-N-acetyl-2-amino-2-deoxy-D-glucuronate <=> UDP-2-acetamido-2-deoxy-alpha-D-ribo-hex-3-uluronate. UDP-N-acetyl-2-amino-2-deoxy-D-glucuronate + NAD+ <=> UDP-2-acetamido-2-deoxy-alpha-D-ribo-hex-3-uluronate + NADH + H+ (R10140, EC 1.1.1.335). Catalysed by UDP-N-acetyl-2-amino-2-deoxyglucuronate dehydrogenase: Acear_2129.
  Decaprenol phosphate + UDP-N-acetyl-D-glucosamine <=> GlcNAc-pyrophosphoryldecaprenol. UDP-N-acetyl-D-glucosamine + Decaprenol phosphate <=> UMP + GlcNAc-pyrophosphoryldecaprenol (R12075, EC 2.7.8.35). Catalysed by UDP-GlcNAc:undecaprenyl-phosphate/decaprenyl-phosphate GlcNAc-1-phosphate transferase: Acear_2227.
  1D-myo-Inositol 3-phosphate <=> myo-Inositol. 1D-myo-Inositol 3-phosphate + H2O <=> myo-Inositol + Orthophosphate (R01187, EC 3.1.3.25). Catalysed by myo-inositol-1(or 4)-monophosphatase: Acear_1399.
  Sulfate <=> Adenylyl sulfate. ATP + Sulfate <=> Diphosphate + Adenylyl sulfate (R00529, EC 2.7.7.4). Catalysed by bifunctional enzyme CysN/CysC: Acear_1950, Acear_2132; sulfate adenylyltransferase subunit 2: Acear_1951, Acear_2135.
  Adenylyl sulfate <=> 3'-Phosphoadenylyl sulfate. ATP + Adenylyl sulfate <=> ADP + 3'-Phosphoadenylyl sulfate (R00509, EC 2.7.1.25). Catalysed by adenylylsulfate kinase: Acear_2063; bifunctional enzyme CysN/CysC: Acear_1950, Acear_2132.
  Sulfite <=> Hydrogen sulfide. Hydrogen sulfide + 3 NADP+ + 3 H2O <=> Sulfite + 3 NADPH + 3 H+ (R00858, EC 1.8.1.2). Catalysed by anaerobic sulfite reductase subunit C: Acear_1680; anaerobic sulfite reductase subunit A: Acear_1682; anaerobic sulfite reductase subunit B: Acear_1681.
  Dihydrolipoylprotein <=> Lipoylprotein. Dihydrolipoylprotein + NAD+ <=> Lipoylprotein + NADH + H+ (R03815, EC 1.8.1.4). Catalysed by dihydrolipoyl dehydrogenase: Acear_0640.
  UDP-alpha-D-galactose <=> UDP-glucose. UDP-glucose <=> UDP-alpha-D-galactose (R00291, EC 5.1.3.2). Catalysed by UDP-glucose 4-epimerase: Acear_2156.
  Adenylyl sulfate <=> Sulfite. AMP + Sulfite + FAD <=> Adenylyl sulfate + FADH2 (R08553, EC 1.8.99.2). Catalysed by adenylylsulfate reductase, subunit A: Acear_1952, Acear_1970; adenylylsulfate reductase, subunit B: Acear_1971.
  1-Acyl-sn-glycerol 3-phosphate <=> Phosphatidate. Phosphatidate + CoA <=> 1-Acyl-sn-glycerol 3-phosphate + Acyl-CoA (R02241, EC 2.3.1.51). Catalysed by 1-acyl-sn-glycerol-3-phosphate acyltransferase: Acear_1033.
  (S)-1-Pyrroline-5-carboxylate <=> L-Proline. L-Proline + NAD+ <=> (S)-1-Pyrroline-5-carboxylate + NADH + H+ (R01248, EC 1.5.1.2). Catalysed by pyrroline-5-carboxylate reductase: Acear_0877.
  D-glycero-alpha-D-manno-Heptose 1,7-bisphosphate <=> D-glycero-alpha-D-manno-Heptose 1-phosphate. D-glycero-alpha-D-manno-Heptose 1,7-bisphosphate + H2O <=> D-glycero-alpha-D-manno-Heptose 1-phosphate + Orthophosphate (R09771, EC 3.1.3.83). Catalysed by D-glycero-D-manno-heptose 1,7-bisphosphate phosphatase: Acear_0221.
  3-Phospho-D-glycerate <=> 3-Phosphonooxypyruvate. 3-Phospho-D-glycerate + NAD+ <=> 3-Phosphonooxypyruvate + NADH + H+ (R01513, EC 1.1.1.95). Catalysed by D-3-phosphoglycerate dehydrogenase / 2-oxoglutarate reductase: Acear_0027.
  Phenylpyruvate <=> L-Phenylalanine. L-Phenylalanine + 2-Oxoglutarate <=> Phenylpyruvate + L-Glutamate (R00694, EC 2.6.1.1, 2.6.1.9). Catalysed by aspartate aminotransferase: Acear_1878; histidinol-phosphate aminotransferase: Acear_1028, Acear_1211.
  alpha-D-Glucose 6-phosphate <=> D-Glucose 1-phosphate. D-Glucose 1-phosphate <=> alpha-D-Glucose 6-phosphate (R00959, EC 5.4.2.2). Catalysed by phosphoglucomutase: Acear_2143.
  Phosphatidate <=> CDP-diacylglycerol. CTP + Phosphatidate <=> Diphosphate + CDP-diacylglycerol (R01799, EC 2.7.7.41). Catalysed by phosphatidate cytidylyltransferase: Acear_1607.
  Siroheme <=> 12,18-Didecarboxysiroheme. Siroheme <=> 12,18-Didecarboxysiroheme + 2 CO2 (R12000, EC 4.1.1.111). Catalysed by siroheme decarboxylase: Acear_0546, Acear_0547.
  L-Ornithine <=> D-Ornithine (R00672, EC 5.1.1.12). Catalysed by ornithine racemase: Acear_1717.
  CO <=> Acetyl-CoA. Acetyl-CoA + Tetrahydrosarcinapterin <=> CoA + 5-Methyl-H4SPT + CO (R10219). Catalysed by acetyl-CoA decarbonylase/synthase, CODH/ACS complex subunit delta: Acear_1300; acetyl-CoA decarbonylase/synthase, CODH/ACS complex subunit gamma: Acear_1303.
  UDP-N-acetyl-alpha-D-glucosamine <=> UDP-N-acetyl-D-mannosamine (R00420, EC 5.1.3.14). Catalysed by UDP-N-acetylglucosamine 2-epimerase (non-hydrolysing): Acear_2226.
  Ubiquinone + NADH + H+ => Ubiquinol + NAD+. Ubiquinone + NADH + H+ + 4 H+ <=> Ubiquinol + NAD+ + 4 H+ (R11945, EC 7.1.1.2). Catalysed by NADH-quinone oxidoreductase subunit E: NADH dehydrogenase subunit E (Acear_0981), Acear_1885, Acear_2303; NADH-quinone oxidoreductase subunit F: Acear_0982; NADH-quinone oxidoreductase subunit G: Acear_0227, Acear_1883.
  D-Ribose 5-phosphate <=> 5-Phospho-alpha-D-ribose 1-diphosphate. ATP + D-Ribose 5-phosphate <=> AMP + 5-Phospho-alpha-D-ribose 1-diphosphate (R01049, EC 2.7.6.1). Catalysed by ribose-phosphate pyrophosphokinase: Acear_0088.
  D-Ribose 5-phosphate + D-Glyceraldehyde 3-phosphate + L-Glutamine <=> Pyridoxal phosphate. D-Ribose 5-phosphate + D-Glyceraldehyde 3-phosphate + L-Glutamine <=> Pyridoxal phosphate + L-Glutamate + 3 H2O + Orthophosphate (R10089, EC 4.3.3.6). Catalysed by pyridoxal 5'-phosphate synthase pdxS subunit: Acear_1499; pyridoxal 5'-phosphate synthase pdxT subunit: Acear_1498.
  2-Oxoadipate <=> Glutaryl-CoA. 2-Oxoadipate + CoA + NAD+ <=> Glutaryl-CoA + CO2 + NADH + H+ (R01933, EC 1.2.1.-). Catalysed by dihydrolipoyl dehydrogenase: Acear_0640.
  Malonyl-[acyl-carrier protein] + Hexadecanoyl-[acp] <=> 3-Oxostearoyl-[acp]. Hexadecanoyl-[acp] + Malonyl-[acyl-carrier protein] <=> 3-Oxostearoyl-[acp] + Acyl-carrier protein + CO2 (R07762, EC 2.3.1.179). Catalysed by 3-oxoacyl-[acyl-carrier-protein] synthase II: Acear_1019.
  3-Oxostearoyl-[acp] <=> (3R)-3-Hydroxyoctadecanoyl-[acyl-carrier protein]. 3-Oxostearoyl-[acp] + NADPH + H+ <=> (3R)-3-Hydroxyoctadecanoyl-[acyl-carrier protein] + NADP+ (R07763, EC 1.1.1.100). Catalysed by 3-oxoacyl-[acyl-carrier protein] reductase: Acear_1016.
  (3R)-3-Hydroxyoctadecanoyl-[acyl-carrier protein] <=> (2E)-Octadecenoyl-[acp]. (3R)-3-Hydroxyoctadecanoyl-[acyl-carrier protein] <=> (2E)-Octadecenoyl-[acp] + H2O (R07764, EC 2.3.1.-, 4.2.1.-). Catalysed by 3-hydroxyacyl-[acyl-carrier-protein] dehydratase: Acear_2192.
  (2E)-Octadecenoyl-[acp] <=> Octadecanoyl-[acyl-carrier protein]. (2E)-Octadecenoyl-[acp] + NADH + H+ <=> Octadecanoyl-[acyl-carrier protein] + NAD+ (R07765, EC 1.3.1.9). Catalysed by enoyl-[acyl-carrier protein] reductase II: Acear_1014.
  Octanoic acid <=> [Lipoyl-carrier protein E2]-N6-octanoyl-L-lysine. ATP + Octanoic acid + Lipoyl-carrier protein E2 <=> [Lipoyl-carrier protein E2]-N6-octanoyl-L-lysine + AMP + Diphosphate (R12429, EC 6.3.1.20). Catalysed by lipoate---protein ligase: Acear_0639.
  CoA <=> Acyl-carrier protein. CoA + Apo-[acyl-carrier protein] <=> Adenosine 3',5'-bisphosphate + Acyl-carrier protein (R01625, EC 2.7.8.7). Catalysed by holo-[acyl-carrier protein] synthase: Acear_2102.
  Butanoyl-CoA <=> Acetoacetyl-CoA. Butanoyl-CoA + Acetoacetate <=> Butanoic acid + Acetoacetyl-CoA (R01365, EC 2.8.3.9). Catalysed by acetate CoA/acetoacetate CoA-transferase alpha subunit: Acear_1841; acetate CoA/acetoacetate CoA-transferase beta subunit: Acear_1840.
  Acetoacetyl-CoA <=> Acetoacetate. Acetoacetyl-CoA + Acetate <=> Acetoacetate + Acetyl-CoA (R01359, EC 2.8.3.8). Catalysed by acetate CoA/acetoacetate CoA-transferase alpha subunit: Acear_1841; acetate CoA/acetoacetate CoA-transferase beta subunit: Acear_1840.
  Propanoyl-CoA <=> Propanoyl phosphate. Propanoyl-CoA + Orthophosphate <=> Propanoyl phosphate + CoA (R00921, EC 2.3.1.8). Catalysed by phosphate acetyltransferase: Acear_1002, Acear_1007.
  Fumarate <=> L-Aspartate. L-Aspartate <=> Fumarate + Ammonia (R00490, EC 4.3.1.1). Catalysed by aspartate ammonia-lyase: Acear_0518.
  L-Glutamate <=> L-Glutamine. L-Glutamine + H2O <=> L-Glutamate + Ammonia (R00256, EC 3.5.1.2, 6.3.5.5). Catalysed by carbamoyl-phosphate synthase large subunit: Acear_0899, Acear_1534; carbamoyl-phosphate synthase small subunit: Acear_0898, Acear_1535; phosphoribosylformylglycinamidine synthase subunit PurQ / glutaminase: Acear_2315.
  L-Glutamate <=> D-Glutamate (R00260, EC 5.1.1.3). Catalysed by glutamate racemase: Acear_0991.
  2-Oxoglutarate <=> L-Glutamate. 2 L-Glutamate + NADP+ <=> L-Glutamine + 2-Oxoglutarate + NADPH + H+ (R00114, EC 1.4.1.13). Catalysed by glutamate synthase (NADPH) small chain: Acear_0063.
  (4R)-4-Hydroxy-2-oxoglutarate <=> L-erythro-4-Hydroxyglutamate. L-erythro-4-Hydroxyglutamate + 2-Oxoglutarate <=> (4R)-4-Hydroxy-2-oxoglutarate + L-Glutamate (R05052, EC 2.6.1.1). Catalysed by aspartate aminotransferase: Acear_1878.
  Glyoxylate <=> Glycolate. Glycolate + Acceptor <=> Glyoxylate + Reduced acceptor (R00476, EC 1.1.99.14). Catalysed by glycolate dehydrogenase FAD-linked subunit: Acear_1801; glycolate dehydrogenase iron-sulfur subunit: Acear_1800.
  Ammonia <=> Hydroxylamine. Ammonia + NAD+ + H2O <=> Hydroxylamine + NADH + H+ (R00143, EC 1.7.99.1). Catalysed by hydroxylamine reductase: Acear_0874.
  L-Aspartate <=> D-Aspartate (R00491, EC 5.1.1.13). Catalysed by aspartate racemase: Acear_0519.
  (S)-Lactate <=> (R)-Lactate (R01450, EC 5.1.2.1). Catalysed by lactate racemase: Acear_1200, Acear_1480, Acear_1799.
  Pyruvate <=> Acetyl phosphate. Pyruvate + Orthophosphate + Oxygen <=> Acetyl phosphate + Hydrogen peroxide + CO2 (R00207, EC 1.2.3.3). Catalysed by pyruvate oxidase: Acear_1316.
  Acetyl phosphate <=> Acetate. Acetyl phosphate + H2O <=> Acetate + Orthophosphate (R00317, EC 3.6.1.7). Catalysed by acylphosphatase: Acear_1354, Acear_1689.
  Pyruvate <=> (S)-Lactate. (S)-Lactate + NAD+ <=> Pyruvate + NADH + H+ (R00703, EC 1.1.1.27). Catalysed by L-lactate dehydrogenase: Acear_0295.
  Pyruvate <=> L-Cysteine. L-Cysteine + H2O <=> Hydrogen sulfide + Pyruvate + Ammonia (R00782, EC 4.4.1.13). Catalysed by cysteine-S-conjugate beta-lyase: Acear_2286.
  L-Cystine <=> Thiocysteine. L-Cystine + H2O <=> Pyruvate + Ammonia + Thiocysteine (R02408, EC 4.4.1.13). Catalysed by cysteine-S-conjugate beta-lyase: Acear_2286.
  L-Cysteate <=> 3-Sulfopyruvate. L-Cysteate + 2-Oxoglutarate <=> 3-Sulfopyruvate + L-Glutamate (R02433, EC 2.6.1.1). Catalysed by aspartate aminotransferase: Acear_1878.
  D-Alanine <=> D-Alanyl-D-alanine. ATP + 2 D-Alanine <=> ADP + Orthophosphate + D-Alanyl-D-alanine (R01150, EC 6.3.2.4). Catalysed by D-alanine-D-alanine ligase: Acear_0750.
  3-Sulfinylpyruvate <=> 3-Sulfino-L-alanine. 3-Sulfino-L-alanine + 2-Oxoglutarate <=> 3-Sulfinylpyruvate + L-Glutamate (R02619, EC 2.6.1.1). Catalysed by aspartate aminotransferase: Acear_1878.
  L-Cysteine + [Enzyme]-cysteine <=> [Enzyme]-S-sulfanylcysteine. [Enzyme]-cysteine + L-Cysteine <=> [Enzyme]-S-sulfanylcysteine + L-Alanine (R07460, EC 2.8.1.7). Catalysed by cysteine desulfurase: Acear_0729, Acear_1285.
  Pyruvate <=> (R)-Lactate. (R)-Lactate + 2 NAD+ + 2 Reduced ferredoxin <=> Pyruvate + 2 NADH + 2 Oxidized ferredoxin (R13049, EC 1.1.1.436). Catalysed by lactate dehydrogenase (NAD+,ferredoxin) subunit LctD: Acear_1804; lactate dehydrogenase (NAD+,ferredoxin) subunit LctC: Acear_1805; lactate dehydrogenase (NAD+,ferredoxin) subunit LctB: Acear_1806.
  Pyruvate <=> (S)-Lactate. (S)-Lactate + 2 NAD+ + 2 Reduced ferredoxin <=> Pyruvate + 2 NADH + 2 Oxidized ferredoxin (R13050, EC 1.1.1.436). Catalysed by lactate dehydrogenase (NAD+,ferredoxin) subunit LctD: Acear_1804; lactate dehydrogenase (NAD+,ferredoxin) subunit LctC: Acear_1805; lactate dehydrogenase (NAD+,ferredoxin) subunit LctB: Acear_1806.
  Mercaptopyruvate <=> L-Cysteine. L-Cysteine + 2-Oxoglutarate <=> Mercaptopyruvate + Glutamate (R00896, EC 2.6.1.1). Catalysed by aspartate aminotransferase: Acear_1878.
  Phosphoenolpyruvate <=> Pyruvate. Nucleoside triphosphate + Pyruvate <=> NDP + Phosphoenolpyruvate (R02320, EC 2.7.1.40). Catalysed by pyruvate kinase: Acear_1860.
  Oxaloacetate <=> Pyruvate. Oxaloacetate + 2 Sodium cation <=> Pyruvate + CO2 + 2 Sodium cation (R12212, EC 7.2.4.2). Catalysed by oxaloacetate decarboxylase (Na+ extruding) subunit alpha: Acear_1744.
  N,N-Dimethylglycine <=> Betaine. Betaine + Co(I) corrinoid protein <=> N,N-Dimethylglycine + Methyl-Co(III) corrinoid protein (R12787, EC 2.1.1.376). Catalysed by glycine betaine---corrinoid protein Co-methyltransferase: Acear_1049, Acear_1222.
  L-Threonine <=> L-Threonine O-3-phosphate. L-Threonine + ATP <=> L-Threonine O-3-phosphate + ADP (R06531, EC 2.7.1.177). Catalysed by L-threonine kinase: Acear_0846.
  L-Threonine O-3-phosphate <=> D-1-Aminopropan-2-ol O-phosphate. L-Threonine O-3-phosphate <=> D-1-Aminopropan-2-ol O-phosphate + CO2 (R06530, EC 4.1.1.81). Catalysed by threonine-phosphate decarboxylase: Acear_0847.
  2-Oxoglutarate <=> Succinyl-CoA. 2-Oxoglutarate + CoA + NAD+ <=> Succinyl-CoA + CO2 + NADH + H+ (R08549, EC 1.2.1.105). Catalysed by dihydrolipoyl dehydrogenase: Acear_0640.
  D-Glutamate <=> D-Glutamine. D-Glutamine + H2O <=> D-Glutamate + Ammonia (R01579, EC 3.5.1.2). Catalysed by phosphoribosylformylglycinamidine synthase subunit PurQ / glutaminase: Acear_2315.
  Succinate semialdehyde <=> 2,4-Dihydroxyhept-2-enedioate. Succinate semialdehyde + Pyruvate <=> 2,4-Dihydroxyhept-2-enedioate (R01647, EC 4.1.2.52). Catalysed by 4-hydroxy-2-oxoheptanedioate aldolase: Acear_0944.
  Glycerone phosphate <=> Methylglyoxal. Glycerone phosphate <=> Methylglyoxal + Orthophosphate (R01016, EC 4.2.3.3). Catalysed by methylglyoxal synthase: Acear_0346.
  GTP <=> Guanosine 3'-diphosphate 5'-triphosphate. ATP + GTP <=> AMP + Guanosine 3'-diphosphate 5'-triphosphate (R00429, EC 2.7.6.5). Catalysed by GTP diphosphokinase / guanosine-3',5'-bis(diphosphate) 3'-diphosphatase: Acear_0718.
  Guanosine 3'-diphosphate 5'-triphosphate <=> Guanosine 3',5'-bis(diphosphate). Guanosine 3'-diphosphate 5'-triphosphate + H2O <=> Guanosine 3',5'-bis(diphosphate) + Orthophosphate (R03409, EC 3.6.1.11, 3.6.1.40). Catalysed by exopolyphosphatase / guanosine-5'-triphosphate,3'-diphosphate pyrophosphatase: Acear_0107.
  Guanosine 3',5'-bis(diphosphate) <=> GDP. Guanosine 3',5'-bis(diphosphate) + H2O <=> GDP + Diphosphate (R00336, EC 3.1.7.2). Catalysed by GTP diphosphokinase / guanosine-3',5'-bis(diphosphate) 3'-diphosphatase: Acear_0718.
  GDP <=> GTP. GTP + Pyruvate <=> GDP + Phosphoenolpyruvate (R00430, EC 2.7.1.40). Catalysed by pyruvate kinase: Acear_1860.
  Guanine <=> GMP. GMP + Diphosphate <=> Guanine + 5-Phospho-alpha-D-ribose 1-diphosphate (R01229, EC 2.4.2.8). Catalysed by hypoxanthine phosphoribosyltransferase: Acear_0110.
  Xanthine <=> Xanthosine 5'-phosphate. Xanthosine 5'-phosphate + Diphosphate <=> Xanthine + 5-Phospho-alpha-D-ribose 1-diphosphate (R02142, EC 2.4.2.8). Catalysed by hypoxanthine phosphoribosyltransferase: Acear_0110.
  Xanthosine 5'-phosphate <=> Xanthosine. Xanthosine 5'-phosphate + H2O <=> Xanthosine + Orthophosphate (R02719, EC 3.1.3.5). Catalysed by 5'/3'-nucleotidase: 5'-nucleotidase.
  Xanthosine <=> Xanthine. Xanthosine + Orthophosphate <=> Xanthine + alpha-D-Ribose 1-phosphate (R02297, EC 2.4.2.1). Catalysed by purine-nucleoside phosphorylase: Acear_1710.
  dGTP <=> dGMP. dGTP + H2O <=> dGMP + Diphosphate (R01855, EC 3.6.1.-). Catalysed by XTP/dITP diphosphohydrolase: Acear_0496.
  dGTP <=> Deoxyguanosine. dGTP + H2O <=> Deoxyguanosine + Triphosphate (R01856, EC 3.1.5.1). Catalysed by dGTPase: Acear_0690.
  Deoxyguanosine <=> dGMP. dGMP + H2O <=> Deoxyguanosine + Orthophosphate (R01968, EC 3.1.3.5). Catalysed by 5'/3'-nucleotidase: 5'-nucleotidase.
  Deoxyguanosine <=> Guanine. Deoxyguanosine + Orthophosphate <=> Guanine + 2-Deoxy-D-ribose 1-phosphate (R01969, EC 2.4.2.1). Catalysed by purine-nucleoside phosphorylase: Acear_1710.
  Tetrahydrofolate <=> Folinic acid. Folinic acid + L-Glutamate <=> Tetrahydrofolate + N-Formyl-L-glutamate (R03189, EC 2.1.2.5). Catalysed by glutamate formiminotransferase / 5-formyltetrahydrofolate cyclo-ligase: Acear_1939.
  Folinic acid <=> 5,10-Methenyltetrahydrofolate. ATP + Folinic acid + H+ <=> ADP + Orthophosphate + 5,10-Methenyltetrahydrofolate (R02301, EC 6.3.3.2). Catalysed by glutamate formiminotransferase / 5-formyltetrahydrofolate cyclo-ligase: Acear_1939; 5-formyltetrahydrofolate cyclo-ligase: Acear_0724.
  Tetrahydrofolate <=> 10-Formyltetrahydrofolate. L-Methionyl-tRNA + 10-Formyltetrahydrofolate <=> Tetrahydrofolate + N-Formylmethionyl-tRNA (R03940, EC 2.1.2.9). Catalysed by methionyl-tRNA formyltransferase: Acear_0675, Acear_1441.
  Tetrahydrofolate <=> 5,10-Methenyltetrahydrofolate. 5'-Phosphoribosylglycinamide + 5,10-Methenyltetrahydrofolate + H2O <=> 5'-Phosphoribosyl-N-formylglycinamide + Tetrahydrofolate (R04326, EC 2.1.2.2). Catalysed by phosphoribosylglycinamide formyltransferase 1: Acear_2311.
  L-Methionine <=> Methanethiol. O-Acetyl-L-homoserine + Methanethiol <=> L-Methionine + Acetate (R00651, EC 2.5.1.49). Catalysed by O-acetylhomoserine (thiol)-lyase: Acear_1146.
  P1,P4-Bis(5'-adenosyl)tetraphosphate <=> ADP. P1,P4-Bis(5'-adenosyl)tetraphosphate + H2O <=> 2 ADP (R00125, EC 3.6.1.41). Catalysed by bis(5'-nucleosyl)-tetraphosphatase (symmetrical): Acear_0578.
  Adenosine <=> Adenine. Adenosine + Orthophosphate <=> Adenine + alpha-D-Ribose 1-phosphate (R01561, EC 2.4.2.1). Catalysed by purine-nucleoside phosphorylase: Acear_1710; purine-nucleoside/S-methyl-5'-thioadenosine phosphorylase / adenosine deaminase: Acear_0854.
  AMP <=> Adenine. AMP + Diphosphate <=> Adenine + 5-Phospho-alpha-D-ribose 1-diphosphate (R00190, EC 2.4.2.7). Catalysed by adenine phosphoribosyltransferase: Acear_0717.
  dATP <=> dADP. dATP + Pyruvate <=> dADP + Phosphoenolpyruvate (R01138, EC 2.7.1.40). Catalysed by pyruvate kinase: Acear_1860.
  dADP <=> dAMP. ATP + dAMP <=> ADP + dADP (R01547, EC 2.7.4.3). Catalysed by adenylate kinase: Acear_0182.
  dAMP <=> Deoxyadenosine. dAMP + H2O <=> Deoxyadenosine + Orthophosphate (R02088, EC 3.1.3.5). Catalysed by 5'/3'-nucleotidase: 5'-nucleotidase.
  Deoxyadenosine <=> Deoxyinosine. Deoxyadenosine + H2O <=> Deoxyinosine + Ammonia (R02556, EC 3.5.4.4). Catalysed by adenosine deaminase: Acear_0299.
  Deoxyadenosine <=> Adenine. Deoxyadenosine + Orthophosphate <=> Adenine + 2-Deoxy-D-ribose 1-phosphate (R02557, EC 2.4.2.1). Catalysed by purine-nucleoside phosphorylase: Acear_1710.
  Sulfite <=> Hydrogen sulfide. Sulfite + 3 NADH + 3 H+ <=> Hydrogen sulfide + 3 NAD+ + 3 H2O (R10146). Catalysed by anaerobic sulfite reductase subunit C: Acear_1680; anaerobic sulfite reductase subunit A: Acear_1682; anaerobic sulfite reductase subunit B: Acear_1681.
  Cob(I)yrinate a,c diamide <=> Adenosyl cobyrinate a,c diamide. Cob(I)yrinate a,c diamide + ATP <=> Adenosyl cobyrinate a,c diamide + Triphosphate (R05220, EC 2.5.1.17). Catalysed by cob(I)alamin adenosyltransferase: Acear_0844.
  1-(5'-Phosphoribosyl)-5-amino-4-imidazolecarboxamide <=> 5-Amino-4-imidazolecarboxyamide. 1-(5'-Phosphoribosyl)-5-amino-4-imidazolecarboxamide + Diphosphate <=> 5-Amino-4-imidazolecarboxyamide + 5-Phospho-alpha-D-ribose 1-diphosphate (R04378, EC 2.4.2.7). Catalysed by adenine phosphoribosyltransferase: Acear_0717.
  Hypoxanthine <=> Deoxyinosine. Deoxyinosine + Orthophosphate <=> Hypoxanthine + 2-Deoxy-D-ribose 1-phosphate (R02748, EC 2.4.2.1). Catalysed by purine-nucleoside phosphorylase: Acear_1710.
  IMP <=> Hypoxanthine. IMP + Diphosphate <=> Hypoxanthine + 5-Phospho-alpha-D-ribose 1-diphosphate (R01132, EC 2.4.2.8). Catalysed by hypoxanthine phosphoribosyltransferase: Acear_0110.
  Dimethylallyl diphosphate <=> tRNA containing 6-isopentenyladenosine. Dimethylallyl diphosphate + tRNA adenine <=> Diphosphate + tRNA containing 6-isopentenyladenosine (R01122, EC 2.5.1.75). Catalysed by tRNA dimethylallyltransferase: Acear_1158.
  2-Oxobutanoate <=> Propanoyl-CoA. 2 Oxidized ferredoxin + 2-Oxobutanoate + CoA <=> 2 Reduced ferredoxin + Propanoyl-CoA + CO2 + 2 H+ (R01199, EC 1.2.7.1). Catalysed by pyruvate ferredoxin oxidoreductase alpha subunit: Acear_0036; pyruvate ferredoxin oxidoreductase beta subunit: Acear_0037; pyruvate ferredoxin oxidoreductase delta subunit: Acear_0035; pyruvate ferredoxin oxidoreductase gamma subunit: Acear_0034.
  D-Fructose 1-phosphate <=> Glycerone phosphate. D-Fructose 1-phosphate <=> Glycerone phosphate + D-Glyceraldehyde (R02568, EC 4.1.2.13). Catalysed by fructose-bisphosphate aldolase, class II: Acear_2239.
  D-Fructose 1-phosphate <=> D-Fructose 1,6-bisphosphate. ATP + D-Fructose 1-phosphate <=> ADP + D-Fructose 1,6-bisphosphate (R13203, EC 2.7.1.56). Catalysed by 1-phosphofructokinase: Acear_0292, Acear_0447.
  beta-D-Glucose <=> beta-D-Glucose 6-phosphate. ATP + beta-D-Glucose <=> ADP + beta-D-Glucose 6-phosphate (R01600, EC 2.7.1.2). Catalysed by glucokinase: Acear_0306.
  CTP <=> CMP. CTP + H2O <=> CMP + Diphosphate (R00515, EC 3.6.1.-). Catalysed by nucleoside triphosphate pyrophosphatase: Acear_0554.
  CMP <=> Cytidine. CMP + H2O <=> Cytidine + Orthophosphate (R00511, EC 3.1.3.5). Catalysed by 5'/3'-nucleotidase: 5'-nucleotidase.
  Cytidine <=> Uridine. Cytidine + H2O <=> Uridine + Ammonia (R01878, EC 3.5.4.5). Catalysed by cytidine deaminase: Acear_0622.
  Cytidine <=> Cytosine. Cytidine + Orthophosphate <=> Cytosine + alpha-D-Ribose 1-phosphate (R02296, EC 2.4.2.2). Catalysed by pyrimidine-nucleoside phosphorylase: Acear_1709.
  CDP <=> CMP. ATP + CMP <=> ADP + CDP (R00512, EC 2.7.4.25). Catalysed by CMP/dCMP kinase: Acear_1032.
  dUDP <=> dUMP. ATP + dUMP <=> ADP + dUDP (R02098, EC 2.7.4.9). Catalysed by dTMP kinase: Acear_0042.
  dUMP <=> dCMP. dCMP + H2O <=> dUMP + Ammonia (R01663, EC 3.5.4.12). Catalysed by dCMP deaminase: Acear_2228.
  L-Lysine <=> (3S)-3,6-Diaminohexanoate (R00461, EC 5.4.3.2). Catalysed by lysine 2,3-aminomutase: Acear_1280.
  L-Lysine <=> (2R,3R)-3-Methylornithine (R10010, EC 5.4.99.58). Catalysed by methylornithine synthase: Acear_0357.
  (2R,3R)-3-Methylornithine <=> (2R,3R)-3-Methylornithinyl-N6-lysine. L-Lysine + (2R,3R)-3-Methylornithine + ATP <=> (2R,3R)-3-Methylornithinyl-N6-lysine + Products of ATP breakdown (R10011, EC 6.3.2.59). Catalysed by 3-methylornithine--L-lysine ligase: Acear_0359.
  (2R,3R)-3-Methylornithinyl-N6-lysine <=> (2R,3R)-3-Methylglutamyl-5-semialdehyde-N6-lysine. (2R,3R)-3-Methylornithinyl-N6-lysine + NAD+ + H2O <=> (2R,3R)-3-Methylglutamyl-5-semialdehyde-N6-lysine + Ammonia + NADH + H+ (R10012, EC 1.4.1.-). Catalysed by 3-methylornithyl-N6-L-lysine dehydrogenase: Acear_0360.
  L-Serine <=> Dehydroalanine. L-Serine <=> Dehydroalanine + H2O (R00590, EC 4.3.1.17). Catalysed by L-serine dehydratase: Acear_1196, Acear_1197.
  L-Serine <=> 5,10-Methylenetetrahydromethanopterin. L-Serine + 5,6,7,8-Tetrahydromethanopterin <=> 5,10-Methylenetetrahydromethanopterin + Glycine + H2O (R09099, EC 2.1.2.1). Catalysed by glycine hydroxymethyltransferase: Acear_2230.
  Uroporphyrinogen I <=> Coproporphyrinogen I. Uroporphyrinogen I <=> Coproporphyrinogen I + 4 CO2 (R04972, EC 4.1.1.37). Catalysed by uroporphyrinogen decarboxylase: Acear_0634, Acear_0946.
  Hydroxyproline <=> L-1-Pyrroline-3-hydroxy-5-carboxylate. Hydroxyproline + NAD+ <=> L-1-Pyrroline-3-hydroxy-5-carboxylate + NADH + H+ (R03291, EC 1.5.1.2). Catalysed by pyrroline-5-carboxylate reductase: Acear_0877.
  Hydroxyproline <=> L-1-Pyrroline-3-hydroxy-5-carboxylate. Hydroxyproline + NADP+ <=> L-1-Pyrroline-3-hydroxy-5-carboxylate + NADPH + H+ (R03293, EC 1.5.1.2). Catalysed by pyrroline-5-carboxylate reductase: Acear_0877.
  alpha-D-Ribose 1-phosphate <=> D-Ribose 5-phosphate (R01057, EC 5.4.2.2, 5.4.2.7). Catalysed by phosphoglucomutase: Acear_2143; phosphopentomutase: Acear_1711.
  UMP <=> UTP. UTP + H2O <=> UMP + Diphosphate (R00662, EC 3.6.1.-). Catalysed by nucleoside triphosphate pyrophosphatase: Acear_0554.
  UMP <=> Uridine. UMP + H2O <=> Uridine + Orthophosphate (R00963, EC 3.1.3.5). Catalysed by 5'/3'-nucleotidase: 5'-nucleotidase.

This pathway is Metabolic pathways - Acetohalobium arabaticum.
KEGG pathway aar01100
